EMBL GEMs Clostridium symbiosum WAL 14163: Valine, leucine and isoleucine degradation
Organism: Clostridium symbiosum WAL 14163
4 reactions and 2 genes.
The model file names no subsystems; reactions are grouped by the subsystem or pathway that their identifiers have in BiGG, VMH, KEGG or MetaCyc, so a group may be only a fragment of its pathway.

1. 2 Methylprop 2 enoyl CoA  2 Methylbut 2 enoyl CoA (ECOAH9ir), EC 4.2.1.17
   H2O + Trans-2-Methylbut-2-enoyl-CoA ⇌ (S)-3-Hydroxy-2-methylbutyryl-CoA  (cytosol)
   Genes: QMP28_RS22405 [WP_044911157_1]

2. 3 hydroxyacyl CoA dehydrogenase  2 Methylacetoacetyl CoA (HACD9), EC 1.1.1.35
   NAD+ + (S)-3-Hydroxy-2-methylbutyryl-CoA ⇌ H+ + NADH + 2-Methyl-3-acetoacetyl-CoA  (cytosol)

3. 2-Methylacetyl-CoA thiolase (MACCOAT), EC 2.3.1.9
   CoA + 2-Methyl-3-acetoacetyl-CoA → Acetyl-CoA + Propanoyl-CoA  (cytosol)
   Genes: WP_003502782.1

4. 2-oxoisovalerate dehydrogenase (acylating; 3-methyl-2-oxopentanoate) (OIVD3), EC 1.2.1.25
   (S)-3-Methyl-2-oxopentanoate + CoA + NAD+ → CO2 + NADH + 2-Methylbutanoyl-CoA  (cytosol)

Genes: QMP28_RS22405, WP_003502782.1